# Metabolic pathways - Pseudomonas hygromyciniae (part 2 of 6)
KEGG pathway phyg01100
Organism: Pseudomonas hygromyciniae (Prokaryotes > Bacteria > other Gammaproteobacteria > Pseudomonas)
Derived from the reference map by orthology, which does not show that the pathway is active here.
Only part of this genome's gene assignments is listed here.

Methylcitrate cycle (module M00982, complete in this genome)
* Alternative to steps 2-3: 2-Methylcitrate <=> (Z)-But-2-ene-1,2,3-tricarboxylate. 2-Methylcitrate <=> (Z)-But-2-ene-1,2,3-tricarboxylate + H2O (R04424, EC 4.2.1.79). Catalysed by 2-methylcitrate dehydratase: prpD (JTY93_18590).
Step 4: (Z)-But-2-ene-1,2,3-tricarboxylate <=> (2S,3R)-3-Hydroxybutane-1,2,3-tricarboxylate. (2S,3R)-3-Hydroxybutane-1,2,3-tricarboxylate <=> (Z)-But-2-ene-1,2,3-tricarboxylate + H2O (R04425, EC 4.2.1.99). Catalysed by aconitate hydratase 2 / 2-methylisocitrate dehydratase: acnB (JTY93_10830); aconitate hydratase A / 2-methylisocitrate dehydratase: acnA (JTY93_18210).
Step 5: (2S,3R)-3-Hydroxybutane-1,2,3-tricarboxylate <=> Succinate. (2S,3R)-3-Hydroxybutane-1,2,3-tricarboxylate <=> Pyruvate + Succinate (R00409, EC 4.1.3.30). Catalysed by isocitrate/methylisocitrate lyase: aceA (JTY93_15815); methylisocitrate lyase: prpB (JTY93_18615).
Step 6: Succinate <=> Fumarate. Quinone + Succinate <=> Hydroquinone + Fumarate (R02164, EC 1.3.5.1). Catalysed by succinate dehydrogenase cytochrome b subunit: sdhC (JTY93_07970); succinate dehydrogenase membrane anchor subunit: sdhD (JTY93_07975).
Step 7: Fumarate <=> (S)-Malate. Reaction R01082.
Step 8: (S)-Malate <=> Oxaloacetate. (S)-Malate + Quinone <=> Oxaloacetate + Hydroquinone (R00361, EC 1.1.5.4). Catalysed by malate dehydrogenase (quinone): mqo (JTY93_17970), mqo (JTY93_22005).

Pyridoxal phosphate biosynthesis, erythrose-4P => pyridoxal-P (module M00124, complete in this genome)
Step 1: D-Erythrose 4-phosphate <=> 4-Phospho-D-erythronate. D-Erythrose 4-phosphate + NAD+ + H2O <=> 4-Phospho-D-erythronate + NADH + H+ (R01825, EC 1.2.1.72). Catalysed by D-erythrose 4-phosphate dehydrogenase: epd (JTY93_25295).
Step 2: 4-Phospho-D-erythronate <=> 2-Oxo-3-hydroxy-4-phosphobutanoate. 4-Phospho-D-erythronate + NAD+ <=> 2-Oxo-3-hydroxy-4-phosphobutanoate + NADH + H+ (R04210, EC 1.1.1.290). Catalysed by erythronate-4-phosphate dehydrogenase: pdxB (JTY93_18190).
Step 3: 2-Oxo-3-hydroxy-4-phosphobutanoate <=> O-Phospho-4-hydroxy-L-threonine. O-Phospho-4-hydroxy-L-threonine + 2-Oxoglutarate <=> 2-Oxo-3-hydroxy-4-phosphobutanoate + L-Glutamate (R05085, EC 2.6.1.52). Catalysed by phosphoserine aminotransferase: serC (JTY93_08830).
Step 4: O-Phospho-4-hydroxy-L-threonine <=> 2-Amino-3-oxo-4-phosphonooxybutyrate. O-Phospho-4-hydroxy-L-threonine + NAD+ <=> 2-Amino-3-oxo-4-phosphonooxybutyrate + NADH + H+ (R05681, EC 1.1.1.262). Catalysed by 4-hydroxythreonine-4-phosphate dehydrogenase: pdxA (JTY93_24340).
Step 5: 2-Amino-3-oxo-4-phosphonooxybutyrate <=> 3-Amino-2-oxopropyl phosphate. 2-Amino-3-oxo-4-phosphonooxybutyrate <=> 3-Amino-2-oxopropyl phosphate + CO2 (R07406, EC 1.1.1.262). Catalysed by 4-hydroxythreonine-4-phosphate dehydrogenase: pdxA.
Step 6: 3-Amino-2-oxopropyl phosphate <=> Pyridoxine phosphate. 3-Amino-2-oxopropyl phosphate + 1-Deoxy-D-xylulose 5-phosphate <=> Pyridoxine phosphate + Orthophosphate + 2 H2O (R05838, EC 2.6.99.2). Catalysed by pyridoxine 5-phosphate synthase: pdxJ (JTY93_21400).
Step 7: Pyridoxine phosphate <=> Pyridoxal phosphate. Pyridoxine phosphate + Oxygen <=> Hydrogen peroxide + Pyridoxal phosphate (R00278, EC 1.4.3.5). Catalysed by pyridoxamine 5'-phosphate oxidase: pdxH (JTY93_05995), pdxH (JTY93_11595).

Betaine degradation, bacteria, betaine => pyruvate (module M00975, complete in this genome)
Step 1: Betaine <=> N,N-Dimethylglycine. Betaine + NADH + H+ + Oxygen <=> N,N-Dimethylglycine + NAD+ + Formaldehyde + H2O (R13016, EC 1.14.13.251). Catalysed by glycine betaine monooxygenase A: gbcA (JTY93_25075); glycine betaine monooxygenase B: gbcB (JTY93_25070).
Step 2: N,N-Dimethylglycine <=> Sarcosine. N,N-Dimethylglycine + 2 Oxidized ferredoxin + H2O <=> Sarcosine + Formaldehyde + 2 Reduced ferredoxin + 2 H+ (R13028, EC 1.5.7.3). Catalysed by N,N-dimethylglycine/sarcosine dehydrogenase: dgcA (JTY93_25095); N,N-dimethylglycine/sarcosine dehydrogenase ferredoxin subunit: dgcB (JTY93_25090).
Step 3: Sarcosine <=> Glycine. Sarcosine + H2O + Oxygen <=> Glycine + Formaldehyde + Hydrogen peroxide (R00610, EC 1.5.3.1). Catalysed by sarcosine oxidase, subunit alpha: JTY93_25025; sarcosine oxidase, subunit gamma: soxG (JTY93_25020). Alternatively: Sarcosine + Tetrahydrofolate + Oxygen <=> Glycine + 5,10-Methylenetetrahydrofolate + Hydrogen peroxide (R12967, EC 1.5.3.24). Catalysed by sarcosine oxidase, subunit alpha: JTY93_25025; sarcosine oxidase, subunit gamma: soxG. Alternatively: Sarcosine + 2 Oxidized ferredoxin + H2O <=> Glycine + Formaldehyde + 2 Reduced ferredoxin + 2 H+ (R13029, EC 1.5.7.3). Catalysed by N,N-dimethylglycine/sarcosine dehydrogenase: dgcA; N,N-dimethylglycine/sarcosine dehydrogenase ferredoxin subunit: dgcB.
Step 4: Glycine <=> L-Serine. 5,10-Methylenetetrahydrofolate + Glycine + H2O <=> Tetrahydrofolate + L-Serine (R00945, EC 2.1.2.1). Catalysed by glycine hydroxymethyltransferase: JTY93_22840.
Step 5: L-Serine <=> Pyruvate. L-Serine <=> Pyruvate + Ammonia (R00220, EC 4.3.1.17, 4.3.1.19). Catalysed by L-serine dehydratase: JTY93_25155; threonine dehydratase: ilvA (JTY93_13540), ilvA (JTY93_25865).

Shikimate pathway, phosphoenolpyruvate + erythrose-4P => chorismate (module M00022, complete in this genome)
Step 1: Phosphoenolpyruvate + D-Erythrose 4-phosphate <=> 2-Dehydro-3-deoxy-D-arabino-heptonate 7-phosphate. Phosphoenolpyruvate + D-Erythrose 4-phosphate + H2O <=> 2-Dehydro-3-deoxy-D-arabino-heptonate 7-phosphate + Orthophosphate (R01826, EC 2.5.1.54). Catalysed by 3-deoxy-7-phosphoheptulonate synthase: JTY93_09200.
Step 2: 2-Dehydro-3-deoxy-D-arabino-heptonate 7-phosphate <=> 3-Dehydroquinate. 2-Dehydro-3-deoxy-D-arabino-heptonate 7-phosphate <=> 3-Dehydroquinate + Orthophosphate (R03083, EC 4.2.3.4). Catalysed by 3-dehydroquinate synthase: aroB (JTY93_01885).
Step 3: 3-Dehydroquinate <=> 3-Dehydroshikimate. 3-Dehydroquinate <=> 3-Dehydroshikimate + H2O (R03084, EC 4.2.1.10). Catalysed by 3-dehydroquinate dehydratase II: aroQ (JTY93_02895), aroQ (JTY93_22965).
Step 4: 3-Dehydroshikimate <=> Shikimate. Reaction R02413.
Step 5: Shikimate <=> Shikimate 3-phosphate. ATP + Shikimate <=> ADP + Shikimate 3-phosphate (R02412, EC 2.7.1.71). Catalysed by shikimate kinase: aroK (JTY93_01880).
Step 6: Shikimate 3-phosphate <=> 5-O-(1-Carboxyvinyl)-3-phosphoshikimate. Phosphoenolpyruvate + Shikimate 3-phosphate <=> Orthophosphate + 5-O-(1-Carboxyvinyl)-3-phosphoshikimate (R03460, EC 2.5.1.19). Catalysed by 3-phosphoshikimate 1-carboxyvinyltransferase: aroA (JTY93_11475).
Step 7: 5-O-(1-Carboxyvinyl)-3-phosphoshikimate <=> Chorismate. 5-O-(1-Carboxyvinyl)-3-phosphoshikimate <=> Chorismate + Orthophosphate (R01714, EC 4.2.3.5). Catalysed by chorismate synthase: aroC (JTY93_08640).

Cobalamin biosynthesis, cobyrinate a,c-diamide => cobalamin (module M00122, complete in this genome)
Step 1: Cob(II)yrinate a,c diamide <=> Adenosyl cobyrinate a,c diamide. 2 ATP + 2 Cob(II)yrinate a,c diamide + [Reduced NADPH---hemoprotein reductase] <=> 2 Triphosphate + 2 Adenosyl cobyrinate a,c diamide + [Oxidized NADPH---hemoprotein reductase] (R12184, EC 2.5.1.17). Catalysed by cob(I)alamin adenosyltransferase: cobO (JTY93_07290).
Step 2: Adenosyl cobyrinate a,c diamide <=> Adenosyl cobyrinate hexaamide. Reaction R05225.
Step 3: Adenosyl cobyrinate hexaamide <=> Adenosyl cobinamide. Reaction R07302.
Step 4: Adenosyl cobinamide <=> Adenosyl cobinamide phosphate. Adenosyl cobinamide + ATP <=> Adenosyl cobinamide phosphate + ADP (R05221, EC 2.7.1.156). Catalysed by adenosylcobinamide kinase / adenosylcobinamide-phosphate guanylyltransferase: cobU (JTY93_07320). Alternatively: Adenosyl cobinamide + GTP <=> Adenosyl cobinamide phosphate + GDP (R06558, EC 2.7.1.156). Catalysed by adenosylcobinamide kinase / adenosylcobinamide-phosphate guanylyltransferase: cobU.
Step 5: Adenosyl cobinamide phosphate <=> Adenosine-GDP-cobinamide. Adenosyl cobinamide phosphate + GTP <=> Adenosine-GDP-cobinamide + Diphosphate (R05222, EC 2.7.7.62). Catalysed by adenosylcobinamide kinase / adenosylcobinamide-phosphate guanylyltransferase: cobU.
Step 6: New starting compound: Dimethylbenzimidazole <=> N1-(5-Phospho-alpha-D-ribosyl)-5,6-dimethylbenzimidazole. Nicotinate D-ribonucleotide + Dimethylbenzimidazole <=> Nicotinate + N1-(5-Phospho-alpha-D-ribosyl)-5,6-dimethylbenzimidazole + H+ (R04148, EC 2.4.2.21). Catalysed by nicotinate-nucleotide--dimethylbenzimidazole phosphoribosyltransferase: cobT (JTY93_07325).
Step 7: N1-(5-Phospho-alpha-D-ribosyl)-5,6-dimethylbenzimidazole <=> alpha-Ribazole. N1-(5-Phospho-alpha-D-ribosyl)-5,6-dimethylbenzimidazole + H2O <=> alpha-Ribazole + Orthophosphate (R04594, EC 3.1.3.73). Catalysed by alpha-ribazole phosphatase: JTY93_07330.
Step 8: Adenosine-GDP-cobinamide + alpha-Ribazole <=> Cobamide coenzyme. Reaction R05223.

Lysine degradation, bacteria, L-lysine => glutarate => succinate/acetyl-CoA (module M00957, complete in this genome)
Step 1: L-Lysine <=> 5-Aminopentanamide. Reaction R00449.
Step 2: 5-Aminopentanamide <=> 5-Aminopentanoate. Reaction R02273.
Step 3: 5-Aminopentanoate <=> 5-Oxopentanoate. 5-Aminopentanoate + 2-Oxoglutarate <=> 5-Oxopentanoate + L-Glutamate (R02274, EC 2.6.1.48). Catalysed by 4-aminobutyrate aminotransferase / (S)-3-amino-2-methylpropionate transaminase / 5-aminovalerate transaminase: JTY93_21190; 5-aminovalerate/4-aminobutyrate aminotransferase: gabT (JTY93_00835).
Step 4: 5-Oxopentanoate <=> Glutarate. 5-Oxopentanoate + NAD+ + H2O <=> Glutarate + NADH + H+ (R02401, EC 1.2.1.20). Catalysed by succinate-semialdehyde dehydrogenase / glutarate-semialdehyde dehydrogenase: gabD (JTY93_00830).
Step 5: Glutarate + 2-Oxoglutarate <=> (S)-2-Hydroxyglutarate + Succinate. Reaction R12216.
Step 6: (S)-2-Hydroxyglutarate <=> 2-Oxoglutarate. (S)-2-Hydroxyglutarate + Quinone <=> 2-Oxoglutarate + Hydroquinone (R12217, EC 1.1.5.13). Catalysed by (S)-2-hydroxyglutarate dehydrogenase: lhgO (JTY93_11445).
Step 7: From the product of step 4: Glutarate <=> Glutaryl-CoA. Reaction R13035.
Step 8: Glutaryl-CoA <=> Crotonoyl-CoA. Reaction R02488.
Step 9: Crotonoyl-CoA <=> (S)-3-Hydroxybutanoyl-CoA. Reaction R03026 (fadB), as in step 26 of module M00087.
Step 10: (S)-3-Hydroxybutanoyl-CoA <=> Acetoacetyl-CoA. Reaction R01975 (fadB), as in step 27 of module M00087.
Step 11: Acetoacetyl-CoA <=> Acetyl-CoA. Reaction R00238 (JTY93_18940, fadA), as in step 28 of module M00087.

Adenine ribonucleotide degradation, AMP => Urate (module M00958, complete in this genome)
Step 1: AMP <=> IMP. Reaction R00181.
Step 2: IMP <=> Inosine. IMP + H2O <=> Inosine + Orthophosphate (R01126, EC 3.1.3.5, 3.1.3.-). Catalysed by 5'-nucleotidase: JTY93_09215; 5'/3'-nucleotidase: surE (JTY93_05865); GMP/IMP 5'-nucleotidase: yrfG (JTY93_01250).
Step 3: From the substrate of step 1: AMP <=> Adenosine. AMP + H2O <=> Adenosine + Orthophosphate (R00183, EC 3.1.3.5). Catalysed by 5'-nucleotidase: JTY93_09215; 5'/3'-nucleotidase: surE.
Step 4: Adenosine <=> Inosine. Adenosine + H2O <=> Inosine + Ammonia (R01560, EC 3.5.4.4). Catalysed by purine-nucleoside/S-methyl-5'-thioadenosine phosphorylase / adenosine deaminase: pgeF (JTY93_22650).
Step 5: Inosine <=> Hypoxanthine. Inosine + Orthophosphate <=> Hypoxanthine + alpha-D-Ribose 1-phosphate (R01863, EC 2.4.2.1). Catalysed by purine-nucleoside/S-methyl-5'-thioadenosine phosphorylase / adenosine deaminase: pgeF.
Step 6: Hypoxanthine <=> Xanthine. Hypoxanthine + NAD+ + H2O <=> Xanthine + NADH + H+ (R01768, EC 1.17.1.4). Catalysed by xanthine dehydrogenase small subunit: xdhA (JTY93_18400); xanthine dehydrogenase large subunit: xdhB (JTY93_18405).
Step 7: Xanthine <=> Urate. Xanthine + NAD+ + H2O <=> Urate + NADH + H+ (R02103, EC 1.17.1.4). Catalysed by xanthine dehydrogenase small subunit: xdhA; xanthine dehydrogenase large subunit: xdhB.

UDP-MurNAc biosynthesis, Fru-6P => UDP-MurNAc (module M00995, complete in this genome)
Step 1: D-Fructose 6-phosphate <=> D-Glucosamine 6-phosphate. Reaction R00768.
Step 2: D-Glucosamine 6-phosphate <=> alpha-D-Glucosamine 1-phosphate. alpha-D-Glucosamine 1-phosphate <=> D-Glucosamine 6-phosphate (R02060, EC 5.4.2.10). Catalysed by phosphoglucosamine mutase: glmM (JTY93_03645).
Step 3: alpha-D-Glucosamine 1-phosphate <=> N-Acetyl-alpha-D-glucosamine 1-phosphate. Acetyl-CoA + alpha-D-Glucosamine 1-phosphate <=> CoA + N-Acetyl-alpha-D-glucosamine 1-phosphate (R05332, EC 2.3.1.157). Catalysed by bifunctional UDP-N-acetylglucosamine pyrophosphorylase / glucosamine-1-phosphate N-acetyltransferase: glmU (JTY93_27340).
Step 4: N-Acetyl-alpha-D-glucosamine 1-phosphate <=> UDP-N-acetyl-alpha-D-glucosamine. UTP + N-Acetyl-alpha-D-glucosamine 1-phosphate <=> Diphosphate + UDP-N-acetyl-alpha-D-glucosamine (R00416, EC 2.7.7.23). Catalysed by bifunctional UDP-N-acetylglucosamine pyrophosphorylase / glucosamine-1-phosphate N-acetyltransferase: glmU.
Step 5: UDP-N-acetyl-alpha-D-glucosamine <=> UDP-N-acetyl-3-(1-carboxyvinyl)-D-glucosamine. Phosphoenolpyruvate + UDP-N-acetyl-alpha-D-glucosamine <=> UDP-N-acetyl-3-(1-carboxyvinyl)-D-glucosamine + Orthophosphate (R00660, EC 2.5.1.7). Catalysed by UDP-N-acetylglucosamine 1-carboxyvinyltransferase: murA (JTY93_22050).
Step 6: UDP-N-acetyl-3-(1-carboxyvinyl)-D-glucosamine <=> UDP-N-acetylmuramate. UDP-N-acetylmuramate + NAD+ <=> UDP-N-acetyl-3-(1-carboxyvinyl)-D-glucosamine + NADH + H+ (R03191, EC 1.3.1.98). Catalysed by UDP-N-acetylmuramate dehydrogenase: murB (JTY93_19185). Alternatively: UDP-N-acetylmuramate + NADP+ <=> UDP-N-acetyl-3-(1-carboxyvinyl)-D-glucosamine + NADPH + H+ (R03192, EC 1.3.1.98). Catalysed by UDP-N-acetylmuramate dehydrogenase: murB.

Ornithine biosynthesis, glutamate => ornithine (module M00028, complete in this genome)
Step 1: L-Glutamate <=> N-Acetyl-L-glutamate. Acetyl-CoA + L-Glutamate <=> CoA + N-Acetyl-L-glutamate (R00259, EC 2.3.1.1). Catalysed by glutamate N-acetyltransferase / amino-acid N-acetyltransferase: argJ (JTY93_20475); amino-acid N-acetyltransferase: argA (JTY93_26060).
Step 2: N-Acetyl-L-glutamate <=> N-Acetyl-L-glutamate 5-phosphate. ATP + N-Acetyl-L-glutamate <=> ADP + N-Acetyl-L-glutamate 5-phosphate (R02649, EC 2.7.2.8). Catalysed by acetylglutamate kinase: argB (JTY93_26740).
Step 3: N-Acetyl-L-glutamate 5-phosphate <=> N-Acetyl-L-glutamate 5-semialdehyde. Reaction R03443.
Step 4: N-Acetyl-L-glutamate 5-semialdehyde <=> N-Acetylornithine. N-Acetylornithine + 2-Oxoglutarate <=> N-Acetyl-L-glutamate 5-semialdehyde + L-Glutamate (R02283, EC 2.6.1.11). Catalysed by acetylornithine/N-succinyldiaminopimelate aminotransferase: JTY93_17910, JTY93_24840.
Step 5: N-Acetylornithine <=> L-Ornithine. N-Acetylornithine + H2O <=> Acetate + L-Ornithine (R00669, EC 3.5.1.16). Catalysed by acetylornithine deacetylase: argE (JTY93_26065). Alternatively: N-Acetylornithine + L-Glutamate <=> L-Ornithine + N-Acetyl-L-glutamate (R02282, EC 2.3.1.35). Catalysed by glutamate N-acetyltransferase / amino-acid N-acetyltransferase: argJ.

Guanine ribonucleotide biosynthesis, IMP => GDP,GTP (module M00050, complete in this genome)
Step 1: IMP <=> Xanthosine 5'-phosphate. IMP + NAD+ + H2O <=> Xanthosine 5'-phosphate + NADH + H+ (R01130, EC 1.1.1.205). Catalysed by IMP dehydrogenase: guaB (JTY93_05220).
Step 2: Xanthosine 5'-phosphate <=> GMP. ATP + Xanthosine 5'-phosphate + Ammonia <=> AMP + Diphosphate + GMP (R01230, EC 6.3.5.2). Catalysed by GMP synthase (glutamine-hydrolysing): guaA (JTY93_05225). Alternatively: ATP + Xanthosine 5'-phosphate + L-Glutamine + H2O <=> AMP + Diphosphate + GMP + L-Glutamate (R01231, EC 6.3.5.2). Catalysed by GMP synthase (glutamine-hydrolysing): guaA.
Step 3: GMP <=> GDP. ATP + GMP <=> ADP + GDP (R00332, EC 2.7.4.8). Catalysed by guanylate kinase: gmk (JTY93_26770).
Step 4: GDP <=> GTP. ATP + GDP <=> ADP + GTP (R00330, EC 2.7.4.6). Catalysed by nucleoside-diphosphate kinase: ndk (JTY93_05135).

Leucine degradation, leucine => acetoacetate + acetyl-CoA (module M00036, complete in this genome)
Step 1: L-Leucine <=> 4-Methyl-2-oxopentanoate. L-Leucine + 2-Oxoglutarate <=> 4-Methyl-2-oxopentanoate + L-Glutamate (R01090, EC 2.6.1.42). Catalysed by branched-chain amino acid aminotransferase: JTY93_16450, JTY93_22490.
Step 2: 4-Methyl-2-oxopentanoate + Enzyme N6-(lipoyl)lysine => [Dihydrolipoyllysine-residue (2-methylpropanoyl)transferase] S-(3-methylbutanoyl)dihydrolipoyllysine. 4-Methyl-2-oxopentanoate + Thiamin diphosphate <=> 3-Methyl-1-hydroxybutyl-ThPP + CO2 (R07601, EC 1.2.4.4). Catalysed by 2-oxoisovalerate dehydrogenase E1 component subunit beta: JTY93_16435. Then: 3-Methyl-1-hydroxybutyl-ThPP + Enzyme N6-(lipoyl)lysine <=> [Dihydrolipoyllysine-residue (2-methylpropanoyl)transferase] S-(3-methylbutanoyl)dihydrolipoyllysine + Thiamin diphosphate (R07602, EC 1.2.4.4). Catalysed by 2-oxoisovalerate dehydrogenase E1 component subunit beta: JTY93_16435.
Step 3: [Dihydrolipoyllysine-residue (2-methylpropanoyl)transferase] S-(3-methylbutanoyl)dihydrolipoyllysine <=> 3-Methylbutanoyl-CoA + Enzyme N6-(dihydrolipoyl)lysine. Reaction R04097.
Step 4: Enzyme N6-(dihydrolipoyl)lysine <=> Enzyme N6-(lipoyl)lysine. Enzyme N6-(dihydrolipoyl)lysine + NAD+ <=> Enzyme N6-(lipoyl)lysine + NADH + H+ (R07618, EC 1.8.1.4). Catalysed by dihydrolipoyl dehydrogenase: lpdA (JTY93_08000), lpdA (JTY93_16445).
Step 5: From the product of step 3: 3-Methylbutanoyl-CoA <=> 3-Methylcrotonyl-CoA. 3-Methylbutanoyl-CoA + FAD <=> 3-Methylcrotonyl-CoA + FADH2 (R04095, EC 1.3.8.7). Catalysed by acyl-CoA dehydrogenase: JTY93_16010.
Step 6: 3-Methylcrotonyl-CoA <=> 3-Methylglutaconyl-CoA. Reaction R04138.
Step 7: 3-Methylglutaconyl-CoA <=> (S)-3-Hydroxy-3-methylglutaryl-CoA. Reaction R02085.
Step 8: (S)-3-Hydroxy-3-methylglutaryl-CoA <=> Acetoacetate. Reaction R01360.

Tyrosine degradation, tyrosine => homogentisate (module M00044, complete in this genome)
Step 1: L-Tyrosine <=> 3-(4-Hydroxyphenyl)pyruvate. L-Tyrosine + 2-Oxoglutarate <=> 3-(4-Hydroxyphenyl)pyruvate + L-Glutamate (R00734, EC 2.6.1.1, 2.6.1.57, 2.6.1.9). Catalysed by aspartate aminotransferase: JTY93_07440; histidinol-phosphate aminotransferase: JTY93_08840, hisC, JTY93_22035; aromatic-amino-acid transaminase: JTY93_17660.
Step 2: 3-(4-Hydroxyphenyl)pyruvate <=> Homogentisate. 3-(4-Hydroxyphenyl)pyruvate + Oxygen <=> Homogentisate + CO2 (R02521, EC 1.13.11.27). Catalysed by 4-hydroxyphenylpyruvate dioxygenase: hppD (JTY93_11955).
Step 3: Homogentisate <=> 4-Maleylacetoacetate. Homogentisate + Oxygen <=> 4-Maleylacetoacetate (R02519, EC 1.13.11.5). Catalysed by homogentisate 1,2-dioxygenase: JTY93_04640.
Step 4: 4-Maleylacetoacetate <=> 4-Fumarylacetoacetate (R03181, EC 5.2.1.2). Catalysed by maleylacetoacetate isomerase: maiA (JTY93_04650).
Step 5: 4-Fumarylacetoacetate <=> Acetoacetate + Fumarate. Acetoacetate + Fumarate <=> 4-Fumarylacetoacetate + H2O (R01364, EC 3.7.1.2). Catalysed by fumarylacetoacetase: fahA (JTY93_04645).

Ubiquinone biosynthesis, prokaryotes, chorismate (+ polyprenyl-PP) => ubiquinol (module M00117, complete in this genome)
Step 1: Chorismate <=> 4-Hydroxybenzoate. Reaction R01302.
Step 2: 4-Hydroxybenzoate + all-trans-Polyprenyl diphosphate <=> 4-Hydroxy-3-polyprenylbenzoate. all-trans-Polyprenyl diphosphate + 4-Hydroxybenzoate <=> 4-Hydroxy-3-polyprenylbenzoate + Diphosphate (R05000, EC 2.5.1.39). Catalysed by 4-hydroxybenzoate polyprenyltransferase: ubiA (JTY93_26855).
Step 3: 4-Hydroxy-3-polyprenylbenzoate <=> 2-Polyprenylphenol. 2-Polyprenylphenol + CO2 <=> 4-Hydroxy-3-polyprenylbenzoate (R04985, EC 4.1.1.98). Catalysed by 4-hydroxy-3-polyprenylbenzoate decarboxylase: ubiD (JTY93_26235); flavin prenyltransferase: ubiX (JTY93_23345).
Step 4: 2-Polyprenylphenol <=> 2-Polyprenyl-6-hydroxyphenol. Reaction R08768.
Step 5: 2-Polyprenyl-6-hydroxyphenol <=> 2-Polyprenyl-6-methoxyphenol. Reaction R08769.
Step 6: 2-Polyprenyl-6-methoxyphenol <=> 2-Methoxy-6-all-trans-polyprenyl-1,4-benzoquinol. 2-Polyprenyl-6-methoxyphenol + Oxygen <=> 2-Methoxy-6-all-trans-polyprenyl-1,4-benzoquinol + H2O (R12658, EC 1.14.13.-). Catalysed by 2-octaprenyl-6-methoxyphenol hydroxylase: ubiH (JTY93_26140).
Step 7: 2-Methoxy-6-all-trans-polyprenyl-1,4-benzoquinol <=> 5-Methoxy-2-methyl-3-(all-trans-polyprenyl)benzene-1,4-diol. S-Adenosyl-L-methionine + 2-Methoxy-6-all-trans-polyprenyl-1,4-benzoquinol <=> S-Adenosyl-L-homocysteine + 5-Methoxy-2-methyl-3-(all-trans-polyprenyl)benzene-1,4-diol (R09737, EC 2.1.1.201). Catalysed by demethylmenaquinone methyltransferase / 2-methoxy-6-polyprenyl-1,4-benzoquinol methylase: ubiE (JTY93_01760).
Step 8: 5-Methoxy-2-methyl-3-(all-trans-polyprenyl)benzene-1,4-diol <=> 3-Demethylubiquinol. 5-Methoxy-2-methyl-3-(all-trans-polyprenyl)benzene-1,4-diol + Reduced acceptor + Oxygen <=> 3-Demethylubiquinol + Acceptor + H2O (R12067, EC 1.14.99.60). Catalysed by 3-demethoxyubiquinol 3-hydroxylase: coq7 (JTY93_24220).
Step 9: 3-Demethylubiquinol <=> Ubiquinol. Reaction R12657.

Pentose phosphate pathway, non-oxidative phase, fructose-6P => ribose-5P (module M00007, complete in this genome)
Step 1: D-Fructose 6-phosphate + D-Glyceraldehyde 3-phosphate <=> D-Erythrose 4-phosphate + D-Xylulose 5-phosphate (R01067, EC 2.2.1.1). Catalysed by transketolase: tkt (JTY93_25300).
Step 2: D-Erythrose 4-phosphate + D-Fructose 6-phosphate <=> Sedoheptulose 7-phosphate + D-Glyceraldehyde 3-phosphate. Sedoheptulose 7-phosphate + D-Glyceraldehyde 3-phosphate <=> D-Erythrose 4-phosphate + D-Fructose 6-phosphate (R08575, EC 2.2.1.2). Catalysed by transaldolase: tal (JTY93_17985).
Step 3: Sedoheptulose 7-phosphate + D-Glyceraldehyde 3-phosphate <=> D-Ribose 5-phosphate + D-Xylulose 5-phosphate (R01641, EC 2.2.1.1). Catalysed by transketolase: tkt.
Step 4: D-Xylulose 5-phosphate <=> D-Ribulose 5-phosphate. D-Ribulose 5-phosphate <=> D-Xylulose 5-phosphate (R01529, EC 5.1.3.1). Catalysed by ribulose-phosphate 3-epimerase: rpe (JTY93_24270).
Step 5: D-Ribulose 5-phosphate <=> D-Ribose 5-phosphate. D-Ribose 5-phosphate <=> D-Ribulose 5-phosphate (R01056, EC 5.3.1.6). Catalysed by ribose 5-phosphate isomerase A: rpiA (JTY93_25870); ribose 5-phosphate isomerase B: rpiB (JTY93_14945).

Biotin biosynthesis, pimeloyl-ACP/CoA => biotin (module M00123, complete in this genome)
Step 1: Pimeloyl-[acyl-carrier protein] <=> 8-Amino-7-oxononanoate. Pimeloyl-[acyl-carrier protein] + L-Alanine <=> 8-Amino-7-oxononanoate + Acyl-carrier protein + CO2 (R10124, EC 2.3.1.47). Catalysed by 8-amino-7-oxononanoate synthase: bioF (JTY93_24890).
Step 2: New starting compound: Pimeloyl-CoA <=> 8-Amino-7-oxononanoate. Pimeloyl-CoA + L-Alanine <=> 8-Amino-7-oxononanoate + CoA + CO2 (R03210, EC 2.3.1.47). Catalysed by 8-amino-7-oxononanoate synthase: bioF.
Step 3: 8-Amino-7-oxononanoate <=> 7,8-Diaminononanoate. S-Adenosyl-L-methionine + 8-Amino-7-oxononanoate <=> S-Adenosyl-4-methylthio-2-oxobutanoate + 7,8-Diaminononanoate (R03231, EC 2.6.1.62). Catalysed by adenosylmethionine---8-amino-7-oxononanoate aminotransferase: JTY93_25395.
Step 4: 7,8-Diaminononanoate <=> Dethiobiotin. ATP + 7,8-Diaminononanoate + CO2 <=> ADP + Orthophosphate + Dethiobiotin (R03182, EC 6.3.3.3). Catalysed by dethiobiotin synthetase: bioD (JTY93_24875).
Step 5: Dethiobiotin <=> Biotin. Dethiobiotin + Sulfur donor + 2 S-Adenosyl-L-methionine + 2 e- + 2 H+ <=> Biotin + 2 L-Methionine + 2 5'-Deoxyadenosine (R01078, EC 2.8.1.6). Catalysed by biotin synthase: bioB (JTY93_24895).

Arginine succinyltransferase pathway, arginine => glutamate (module M00879, complete in this genome)
Step 1: L-Arginine <=> N2-Succinyl-L-arginine. Succinyl-CoA + L-Arginine <=> CoA + N2-Succinyl-L-arginine (R00832, EC 2.3.1.109). Catalysed by arginine N-succinyltransferase: astA (JTY93_19690), aruF (JTY93_19695).
Step 2: N2-Succinyl-L-arginine <=> N2-Succinyl-L-ornithine. N2-Succinyl-L-arginine + 2 H2O <=> N2-Succinyl-L-ornithine + CO2 + 2 Ammonia (R04189, EC 3.5.3.23). Catalysed by succinylarginine dihydrolase: astB (JTY93_19680).
Step 3: N2-Succinyl-L-ornithine <=> N-Succinyl-L-glutamate 5-semialdehyde. N2-Succinyl-L-ornithine + 2-Oxoglutarate <=> N-Succinyl-L-glutamate 5-semialdehyde + L-Glutamate (R04217, EC 2.6.1.81). Catalysed by succinylornithine aminotransferase: JTY93_19700.
Step 4: N-Succinyl-L-glutamate 5-semialdehyde <=> N-Succinyl-L-glutamate. N-Succinyl-L-glutamate 5-semialdehyde + NAD+ + H2O <=> N-Succinyl-L-glutamate + NADH + H+ (R05049, EC 1.2.1.71). Catalysed by succinylglutamic semialdehyde dehydrogenase: astD (JTY93_19685).
Step 5: N-Succinyl-L-glutamate <=> L-Glutamate. N-Succinyl-L-glutamate + H2O <=> L-Glutamate + Succinate (R00411, EC 3.5.1.96). Catalysed by succinylglutamate desuccinylase: astE (JTY93_19670).

Citrate cycle, first carbon oxidation, oxaloacetate => 2-oxoglutarate (module M00010, complete in this genome)
Step 1: Oxaloacetate + Acetyl-CoA <=> Citrate. Citrate + CoA <=> Acetyl-CoA + H2O + Oxaloacetate (R00351, EC 2.3.3.1, 2.3.3.5). Catalysed by citrate synthase: gltA (JTY93_07965); 2-methylcitrate synthase: prpC.
Step 2: Citrate <=> Isocitrate. Citrate <=> cis-Aconitate + H2O (R01325, EC 4.2.1.3). Catalysed by aconitate hydratase 2 / 2-methylisocitrate dehydratase: acnB; aconitate hydratase A / 2-methylisocitrate dehydratase: acnA. Then: Isocitrate <=> cis-Aconitate + H2O (R01900, EC 4.2.1.3). Catalysed by aconitate hydratase 2 / 2-methylisocitrate dehydratase: acnB; aconitate hydratase A / 2-methylisocitrate dehydratase: acnA. Alternatively: Citrate <=> Isocitrate (R01324, EC 4.2.1.3). Catalysed by aconitate hydratase 2 / 2-methylisocitrate dehydratase: acnB; aconitate hydratase A / 2-methylisocitrate dehydratase: acnA.
Step 3: Isocitrate <=> 2-Oxoglutarate. Reaction R01899 then R00268 or R00267 or R00709.

Glycolysis, core module involving three-carbon compounds (module M00002, complete in this genome)
Step 1: Glycerone phosphate <=> D-Glyceraldehyde 3-phosphate. D-Glyceraldehyde 3-phosphate <=> Glycerone phosphate (R01015, EC 5.3.1.1). Catalysed by triosephosphate isomerase (TIM): JTY93_03650.
Step 2: D-Glyceraldehyde 3-phosphate <=> 3-Phospho-D-glyceroyl phosphate. D-Glyceraldehyde 3-phosphate + Orthophosphate + NAD+ <=> 3-Phospho-D-glyceroyl phosphate + NADH + H+ (R01061, EC 1.2.1.12). Catalysed by glyceraldehyde 3-phosphate dehydrogenase (phosphorylating): JTY93_18085.
Step 3: 3-Phospho-D-glyceroyl phosphate <=> 3-Phospho-D-glycerate. Reaction R01512.
Step 4: 3-Phospho-D-glycerate <=> 2-Phospho-D-glycerate. Reaction R01518.
Step 5: 2-Phospho-D-glycerate <=> Phosphoenolpyruvate. 2-Phospho-D-glycerate <=> Phosphoenolpyruvate + H2O (R00658, EC 4.2.1.11). Catalysed by enolase 1/2/3: eno (JTY93_05825).
Step 6: Phosphoenolpyruvate <=> Pyruvate. ATP + Pyruvate <=> ADP + Phosphoenolpyruvate (R00200, EC 2.7.1.40). Catalysed by pyruvate kinase: pyk (JTY93_07885), pyk (JTY93_20560).

Glycine cleavage system (module M00621, complete in this genome)
Step 1: Glycine + Lipoylprotein <=> [Protein]-S8-aminomethyldihydrolipoyllysine + CO2 (R03425, EC 1.4.4.2). Catalysed by glycine cleavage system P protein (glycine dehydrogenase): gcvP (JTY93_20275).
Step 2: [Protein]-S8-aminomethyldihydrolipoyllysine + Tetrahydrofolate <=> Dihydrolipoylprotein + 5,10-Methylenetetrahydrofolate + Ammonia (R04125, EC 2.1.2.10). Catalysed by glycine cleavage system T protein (aminomethyltransferase): gcvT (JTY93_20285), gcvT (JTY93_26115).
Step 3: Dihydrolipoylprotein <=> Lipoylprotein. Dihydrolipoylprotein + NAD+ <=> Lipoylprotein + NADH + H+ (R03815, EC 1.8.1.4). Catalysed by dihydrolipoyl dehydrogenase: lpdA.
Step 4: From the substrate of step 2: Glycine + Tetrahydrofolate <=> Ammonia + 5,10-Methylenetetrahydrofolate. Glycine + Tetrahydrofolate + NAD+ <=> 5,10-Methylenetetrahydrofolate + Ammonia + CO2 + NADH + H+ (R01221, EC 1.4.1.27). Catalysed by glycine cleavage system P protein (glycine dehydrogenase): gcvP; dihydrolipoyl dehydrogenase: lpdA; glycine cleavage system T protein (aminomethyltransferase): gcvT; glycine cleavage system H protein: gcvH (JTY93_20270), gcvH (JTY93_26110).

Leucine biosynthesis, 2-oxoisovalerate => 2-oxoisocaproate (module M00432, complete in this genome)
Step 1: 3-Methyl-2-oxobutanoic acid + Acetyl-CoA <=> alpha-Isopropylmalate. alpha-Isopropylmalate + CoA <=> Acetyl-CoA + 3-Methyl-2-oxobutanoic acid + H2O (R01213, EC 2.3.3.13). Catalysed by 2-isopropylmalate synthase: leuA (JTY93_05190).
Step 2: alpha-Isopropylmalate => (2R,3S)-3-Isopropylmalate. alpha-Isopropylmalate <=> 2-Isopropylmaleate + H2O (R03968, EC 4.2.1.33). Catalysed by 3-isopropylmalate/(R)-2-methylmalate dehydratase large subunit: leuC (JTY93_17565); 3-isopropylmalate/(R)-2-methylmalate dehydratase small subunit: leuD (JTY93_17560). Then: (2R,3S)-3-Isopropylmalate <=> 2-Isopropylmaleate + H2O (R04001, EC 4.2.1.33). Catalysed by 3-isopropylmalate/(R)-2-methylmalate dehydratase large subunit: leuC; 3-isopropylmalate/(R)-2-methylmalate dehydratase small subunit: leuD.
Step 3: (2R,3S)-3-Isopropylmalate <=> 4-Methyl-2-oxopentanoate. (2R,3S)-3-Isopropylmalate + NAD+ <=> (2S)-2-Isopropyl-3-oxosuccinate + NADH + H+ (R04426, EC 1.1.1.85). Catalysed by 3-isopropylmalate dehydrogenase: leuB (JTY93_17550). Then: 4-Methyl-2-oxopentanoate + CO2 <=> (2S)-2-Isopropyl-3-oxosuccinate (R01652). Non-enzymatic.

dTDP-L-Rha biosynthesis, Glc-1P => dTDP-L-Rha (module M00793, complete in this genome)
Step 1: D-Glucose 1-phosphate <=> dTDP-glucose. dTTP + D-Glucose 1-phosphate <=> Diphosphate + dTDP-glucose (R02328, EC 2.7.7.24). Catalysed by glucose-1-phosphate thymidylyltransferase: rfbA (JTY93_01290).
Step 2: dTDP-glucose <=> dTDP-4-oxo-6-deoxy-D-glucose. dTDP-glucose <=> dTDP-4-oxo-6-deoxy-D-glucose + H2O (R06513, EC 4.2.1.46). Catalysed by dTDP-glucose 4,6-dehydratase: rfbB (JTY93_01295).
Step 3: dTDP-4-oxo-6-deoxy-D-glucose <=> dTDP-4-dehydro-beta-L-rhamnose (R06514, EC 5.1.3.13). Catalysed by dTDP-4-dehydrorhamnose 3,5-epimerase: rfbC (JTY93_01285).
Step 4: dTDP-4-dehydro-beta-L-rhamnose <=> dTDP-L-rhamnose. dTDP-L-rhamnose + NADP+ <=> dTDP-4-dehydro-beta-L-rhamnose + NADPH + H+ (R02777, EC 1.1.1.133). Catalysed by dTDP-4-dehydrorhamnose reductase: rfbD (JTY93_01280).

Lipoic acid biosynthesis, plants and bacteria, octanoyl-ACP => dihydrolipoyl-E2/H (module M00881, complete in this genome)
Step 1: Octanoyl-[acp] <=> [Lipoyl-carrier protein E2]-N6-octanoyl-L-lysine. Octanoyl-[acp] + Lipoyl-carrier protein E2 <=> [Lipoyl-carrier protein E2]-N6-octanoyl-L-lysine + Acyl-carrier protein (R12427, EC 2.3.1.181). Catalysed by lipoyl(octanoyl) transferase: lipB (JTY93_23245).
Step 2: [Lipoyl-carrier protein E2]-N6-octanoyl-L-lysine <=> Enzyme N6-(dihydrolipoyl)lysine. [Lipoyl-carrier protein E2]-N6-octanoyl-L-lysine + [Fe-S] cluster scaffold protein carrying a [4Fe-4S]2+ cluster + 2 S-Adenosyl-L-methionine + 2 Reduced [2Fe-2S] ferredoxin + 8 H+ <=> Enzyme N6-(dihydrolipoyl)lysine + [Fe-S] cluster scaffold protein + 2 Hydrogen sulfide + 4 Fe2+ + 2 L-Methionine + 2 5'-Deoxyadenosine + 2 Oxidized [2Fe-2S] ferredoxin (R12423, EC 2.8.1.8). Catalysed by lipoyl synthase: lipA (JTY93_23240).
Step 3: From the substrate of step 1: Octanoyl-[acp] <=> [Glycine cleavage system H]-N6-octanoyl-L-lysine. Octanoyl-[acp] + Glycine cleavage system H <=> [Glycine cleavage system H]-N6-octanoyl-L-lysine + Acyl-carrier protein (R12428, EC 2.3.1.181). Catalysed by lipoyl(octanoyl) transferase: lipB.
Step 4: [Glycine cleavage system H]-N6-octanoyl-L-lysine <=> Dihydrolipoylprotein. [Glycine cleavage system H]-N6-octanoyl-L-lysine + [Fe-S] cluster scaffold protein carrying a [4Fe-4S]2+ cluster + 2 S-Adenosyl-L-methionine + 2 Reduced [2Fe-2S] ferredoxin + 8 H+ <=> Dihydrolipoylprotein + [Fe-S] cluster scaffold protein + 2 Hydrogen sulfide + 4 Fe2+ + 2 L-Methionine + 2 5'-Deoxyadenosine + 2 Oxidized [2Fe-2S] ferredoxin (R12424, EC 2.8.1.8). Catalysed by lipoyl synthase: lipA.

Pyrimidine deoxyribonucleotide biosynthesis, UDP => dTTP (module M00938, complete in this genome)
Step 1: UDP <=> dUDP. Reaction R02018.
Step 2: dUDP <=> dUTP. ATP + dUDP <=> ADP + dUTP (R02331, EC 2.7.4.6). Catalysed by nucleoside-diphosphate kinase: ndk.
Step 3: dUTP <=> dUMP. dUTP + H2O <=> dUMP + Diphosphate (R02100, EC 3.6.1.23). Catalysed by dUTP diphosphatase: dut (JTY93_26730).
Step 4: dUMP <=> dTMP. Reaction R02101 or R06613.
Step 5: dTMP <=> dTDP. ATP + dTMP <=> ADP + dTDP (R02094, EC 2.7.4.9). Catalysed by dTMP kinase: JTY93_19090.
Step 6: dTDP <=> dTTP. ATP + dTDP <=> ADP + dTTP (R02093, EC 2.7.4.6). Catalysed by nucleoside-diphosphate kinase: ndk.

UDP-L-FucNAc biosynthesis, UDP-GlcNAc => UDP-L-FucNAc (module M00923, complete in this genome)
Step 1: UDP-N-acetyl-alpha-D-glucosamine <=> UDP-2-acetamido-2,6-dideoxy-beta-L-arabino-hexos-4-ulose. UDP-N-acetyl-alpha-D-glucosamine <=> UDP-2-acetamido-2,6-dideoxy-beta-L-arabino-hexos-4-ulose + H2O (R09697, EC 4.2.1.115). Catalysed by UDP-N-acetylglucosamine 4,6-dehydratase: JTY93_09005.
Step 2: UDP-2-acetamido-2,6-dideoxy-beta-L-arabino-hexos-4-ulose <=> UDP-2-acetamido-2,6-dideoxy-beta-L-lyxo-4-hexulose (R12553, EC 1.1.1.367). Catalysed by UDP-2-acetamido-2,6-beta-L-arabino-hexul-4-ose reductase: JTY93_09010.
Step 3: UDP-2-acetamido-2,6-dideoxy-beta-L-lyxo-4-hexulose <=> UDP-2-acetamido-2,6-dideoxy-beta-L-talose. UDP-2-acetamido-2,6-dideoxy-beta-L-lyxo-4-hexulose + NADPH + H+ <=> UDP-2-acetamido-2,6-dideoxy-beta-L-talose + NADP+ (R12552, EC 1.1.1.367). Catalysed by UDP-2-acetamido-2,6-beta-L-arabino-hexul-4-ose reductase: JTY93_09010.
Step 4: UDP-2-acetamido-2,6-dideoxy-beta-L-talose <=> UDP-N-acetyl-beta-L-fucosamine (R10676, EC 5.1.3.28). Catalysed by UDP-N-acetyl-L-fucosamine synthase: wecB (JTY93_09015).
